Polyketide sugar unit biosynthesis in Pusillimonas sp. (strain T7-7)
Subsystem of Path2Models BMID000000140593, a genome-scale metabolic model of Pusillimonas sp. (strain T7-7). It holds 4 reactions and 5 genes.
The model assigns no subsystems; reactions are grouped by the KEGG pathway of their KEGG reaction, so a group may be only a fragment of its pathway. Arrows are two-way because the pipeline did not curate directions.

- H(+) + dTDP-4-dehydro-6-deoxy-L-mannose(2-) + NADPH ⇌ NADP(+) + dTDP-6-deoxy-beta-L-mannose in the intracellular. dTDP-6-deoxy-L-talose:NADP+ 4-oxidoreductase (EC 1.1.1.133, 1.1.1.134), encoded by PT7_3154.
- dTDP-4-dehydro-6-deoxy-L-mannose(2-) ⇌ dTDP-4-dehydro-6-deoxy-alpha-D-glucose in the intracellular. dTDP-4-dehydro-6-deoxy-D-glucose 3,5-epimerase (EC 5.1.3.13), encoded by PT7_3153.
- H2O + dTDP-4-dehydro-6-deoxy-alpha-D-glucose ⇌ dTDP-alpha-D-glucose in the intracellular. dTDPglucose 4,6-hydro-lyase (EC 4.2.1.46), encoded by PT7_3158 or PT7_3189.
- H(+) + diphosphate(3-) + dTDP-alpha-D-glucose ⇌ H(+) + dTTP(3-) + alpha-D-glucose 1-phosphate(2-) in the intracellular. dTTP:alpha-D-glucose-1-phosphate thymidylyltransferase (EC 2.7.7.24, 2.7.7.33), encoded by PT7_3188.

Genes: PT7_3154, PT7_3153, PT7_3158, PT7_3189, PT7_3188